MCF7model_modified (SysBioChalmers/EnzymeConstrained_humanModels): Nucleotide metabolism
Organism: Homo sapiens
81 reactions and 111 genes.

- dUDP + H2O => dUMP + Pi in the cytosol. HMR_3965 (EC 3.6.1.23), encoded by DUT.
- ADP + dUDP <=> ATP + dUMP in the cytosol. HMR_3968 (EC 2.7.4.9), encoded by DTYMK.
- ATP + H2O => AMP + PPi in the mitochondria. Nucleoside-Triphosphate Diphosphatase (EC 3.6.1.19), encoded by ITPA.
- CDP + GDP <=> CMP + GTP in the cytosol. HMR_3967 (EC 2.7.4.14), encoded by CMPK1.
- ADP + H2O => AMP + Pi in the extracellular. HMR_3999 (EC 3.6.1.5), encoded by ENTPD1 or ENTPD8.
- ADP + CDP <=> ATP + CMP in the cytosol. HMR_4024 (EC 2.7.4.14, 2.7.4.25), encoded by CMPK1.
- ADP + CDP <=> ATP + CMP in the mitochondria. HMR_4026 (EC 2.7.4.14), encoded by CMPK2.
- ATP + thymidine => ADP + dTMP in the cytosol. HMR_4054 (EC 2.7.1.21), encoded by TK1.
- H2O + UTP => Pi + UDP in the extracellular. HMR_4061 (EC 3.6.1.39, 3.6.1.5), encoded by ENTPD1 or ENTPD8.
- GTP + H2O => GDP + Pi in the extracellular. HMR_4136 (EC 3.6.5.1, 3.6.5.2, 3.6.5.3, 3.6.5.4, 3.6.5.5, 3.6.5.6), encoded by ENTPD2 or DNM2 or DNM1L or EEF1A2 or DNM1 or ENTPD1 or EFL1 or EEF1A1 or GFM2 or EEF2 or GFM1 or CANT1 or TUFM or ENTPD5 or ENTPD8 or ENTPD4 or ENTPD6.
- ATP + cytidine => ADP + CMP in the cytosol. HMR_4180 (EC 2.7.1.48), encoded by UCK1 or UCK2 or UCKL1.
- ATP + sulfate => adenylyl sulfate + PPi in the cytosol. HMR_4185 (EC 2.7.7.4), encoded by PAPSS1 or PAPSS2.
- adenylyl sulfate + ATP => ADP + PAPS in the cytosol. HMR_4186 (EC 2.7.1.25), encoded by PAPSS1 or PAPSS2.
- H2O + IDP => IMP + Pi in the extracellular. HMR_4342 (EC 3.6.1.5, 3.6.1.6), encoded by ENTPD2 or ENTPD1 or CANT1 or ENTPD5 or ENTPD8 or ENTPD4 or ENTPD6.
- ATP + thymidine => ADP + dTMP in the mitochondria. HMR_4483 (EC 2.7.1.21), encoded by TK2.
- dCDP + H2O => dCMP + Pi in the cytosol. HMR_4516 (EC 3.6.1.12), encoded by DCTPP1.
- dCMP + H2O => dUMP + NH3 in the cytosol. HMR_4507 (EC 3.5.4.12), encoded by DCTD.
- dCDP + dGDP <=> dCMP + dGTP in the cytosol. HMR_8450 (EC 2.7.4.14), encoded by CMPK1.
- 2 dCDP <=> dCMP + dCTP in the cytosol. HMR_8452 (EC 2.7.4.14), encoded by CMPK1.
- dADP + dCDP <=> dATP + dCMP in the cytosol. HMR_8454 (EC 2.7.4.14), encoded by CMPK1.
- 0.3 dATP + 0.2 dCTP + 0.2 dGTP + 0.3 dTTP => DNA + PPi in the cytosol. HMR_7160 (EC 2.7.7.7), encoded by REV3L or POLA2 or POLQ or POLD1 or POLB or POLD3 or POLE2 or POLI or POLA1 or POLD2 or RFC5 or TENT4A or POLE4 or POLK or POLM or MYBBP1A or POLG or POLE3 or POLL or POLH or POLD4 or POLE or POLG2.
- DNA + H2O => 0.3 dAMP + 0.2 dCMP + 0.2 dGMP + 0.3 dTMP in the cytosol. HMR_7163 (EC 3.1.11.2), encoded by RAD1 or RAD9A or TREX2.
- dCDP + UDP <=> dCMP + UTP in the cytosol. HMR_8456 (EC 2.7.4.14), encoded by CMPK1.
- CDP + dCDP <=> CTP + dCMP in the cytosol. HMR_8463 (EC 2.7.4.14), encoded by CMPK1.
- 0.18 ATP + 0.3 CTP + 0.34 GTP + 0.18 UTP => PPi + RNA in the cytosol. HMR_7161 (EC 2.7.7.6, 2.7.7.19, 2.7.7.52), encoded by POLR2J or POLR3B or RIPOR1 or POLR2B or POLR3E or POLR1H or POLR1A or TUT7 or PAPOLA or POLR2E or POLRMT or POLR2F or POLR2C or POLR2I or MTPAP or POLR3G or PAPOLG or POLR3GL or POLR1B or POLR3F or POLR1E or POLR2D or POLR2K or POLR3A or TUT1 or POLR3K or POLR2H or TENT2 or POLR2G or POLR3D or POLR1C or POLR2L or NQO1 or ENSG00000181222 or POLR3C or ENSG00000186184.
- H2O + RNA => 0.18 AMP + 0.3 CMP + 0.34 GMP + 0.18 UMP in the cytosol. HMR_7164 (EC 3.1.11.2), encoded by RAD1 or RAD9A or TREX2.
- CDP + UDP <=> CTP + UMP in the cytosol. HMR_7863 (EC 2.7.4.14), encoded by CMPK1.
- 2 CDP <=> CMP + CTP in the cytosol. HMR_8465 (EC 2.7.4.14), encoded by CMPK1.
- 2 UDP <=> UMP + UTP in the cytosol. HMR_7865 (EC 2.7.4.14), encoded by CMPK1.
- GDP + UDP <=> GTP + UMP in the cytosol. HMR_7867 (EC 2.7.4.14), encoded by CMPK1.
- dADP + UDP <=> dATP + UMP in the cytosol. HMR_7869 (EC 2.7.4.14), encoded by CMPK1.
- CDP + dADP <=> CMP + dATP in the cytosol. HMR_8469 (EC 2.7.4.14), encoded by CMPK1.
- dCDP + UDP <=> dCTP + UMP in the cytosol. HMR_7871 (EC 2.7.4.14), encoded by CMPK1.
- CDP + dCDP <=> CMP + dCTP in the cytosol. HMR_8471 (EC 2.7.4.14), encoded by CMPK1.
- dGDP + UDP <=> dGTP + UMP in the cytosol. HMR_7873 (EC 2.7.4.14), encoded by CMPK1.
- CDP + dGDP <=> CMP + dGTP in the cytosol. HMR_8448 (EC 2.7.4.14), encoded by CMPK1.
- CDP + UDP <=> CMP + UTP in the cytosol. HMR_8467 (EC 2.7.4.14), encoded by CMPK1.
- ATP + deoxyadenosine => ADP + dAMP in the cytosol. HMR_4633 (EC 2.7.1.76), encoded by ADA.
- 2-deoxy-D-ribose-1-phosphate + uracil <=> deoxyuridine + Pi in the cytosol. HMR_4680 (EC 2.4.2.3), encoded by UPP1.
- ATP + deoxyuridine => ADP + dUMP in the cytosol. HMR_4641 (EC 2.7.1.21), encoded by TK1.
- 10-formyl-THF + GAR => N-formyl-GAR + THF in the cytosol. HMR_4806 (EC 2.1.2.2), encoded by GART.
- 0.18 ADP + 0.3 CDP + 0.34 GDP + 0.18 UDP => Pi + RNA in the cytosol. HMR_7162 (EC 2.7.7.8), encoded by PNPT1.
- ADP + GDP <=> AMP + GTP in the mitochondria. HMR_7801 (EC 2.7.4.10), encoded by AK3.
- CDP + UDP <=> CTP + UMP in the nucleus. HMR_7864 (EC 2.7.4.14), encoded by CMPK1.
- CDP + dCDP <=> CTP + dCMP in the nucleus. HMR_8460 (EC 2.7.4.14), encoded by CMPK1.
- 2 CDP <=> CMP + CTP in the nucleus. HMR_8466 (EC 2.7.4.14), encoded by CMPK1.
- dCDP + dGDP <=> dCMP + dGTP in the nucleus. HMR_8451 (EC 2.7.4.14), encoded by CMPK1.
- 2 dCDP <=> dCMP + dCTP in the nucleus. HMR_8453 (EC 2.7.4.14), encoded by CMPK1.
- dADP + dCDP <=> dATP + dCMP in the nucleus. HMR_8455 (EC 2.7.4.14), encoded by CMPK1.
- dADP + UDP <=> dATP + UMP in the nucleus. HMR_7870 (EC 2.7.4.14), encoded by CMPK1.
- CDP + dADP <=> CMP + dATP in the nucleus. HMR_8470 (EC 2.7.4.14), encoded by CMPK1.
- 2 UDP <=> UMP + UTP in the nucleus. HMR_7866 (EC 2.7.4.14), encoded by CMPK1.
- GDP + UDP <=> GTP + UMP in the nucleus. HMR_7868 (EC 2.7.4.14), encoded by CMPK1.
- dCDP + UDP <=> dCTP + UMP in the nucleus. HMR_7872 (EC 2.7.4.14), encoded by CMPK1.
- CDP + dCDP <=> CMP + dCTP in the nucleus. HMR_8472 (EC 2.7.4.14), encoded by CMPK1.
- dGDP + UDP <=> dGTP + UMP in the nucleus. HMR_7874 (EC 2.7.4.14), encoded by CMPK1.
- CDP + dGDP <=> CMP + dGTP in the nucleus. HMR_8449 (EC 2.7.4.14), encoded by CMPK1.
- ADP + UDP <=> ATP + UMP in the nucleus. HMR_7876 (EC 2.7.4.14), encoded by CMPK1.
- dCDP + UDP <=> dCMP + UTP in the nucleus. HMR_8457 (EC 2.7.4.14), encoded by CMPK1.
- ADP + dCDP <=> ATP + dCMP in the nucleus. HMR_8459 (EC 2.7.4.14), encoded by CMPK1.
- dCDP + GDP <=> dCMP + GTP in the nucleus. HMR_8462 (EC 2.7.4.14), encoded by CMPK1.
- ADP + dCMP <=> ATP + deoxycytidine in the nucleus. HMR_8478 (EC 2.7.1.74), encoded by DCK.
- dCMP + UDP <=> deoxycytidine + UTP in the nucleus. HMR_8479 (EC 2.7.1.74), encoded by DCK.
- CDP + UDP <=> CMP + UTP in the nucleus. HMR_8468 (EC 2.7.4.14), encoded by CMPK1.
- dITP + H+ + H2O => dIMP + PPi in the cytosol. HMR_7879 (EC 3.6.1.19), encoded by ITPA.
- dIMP + H2O => deoxyinosine + H+ + Pi in the cytosol. HMR_7880 (EC 3.1.3.-), encoded by NT5C.
- ADP + dTTP <=> ATP + dTDP in the mitochondria. HMR_7886 (EC 2.7.4.6), encoded by NME4.
- ADP + dCTP <=> ATP + dCDP in the mitochondria. HMR_7890 (EC 2.7.4.6), encoded by NME4.
- ADP-glucose + H2O => AMP + glucose-1-phosphate in the cytosol. HMR_8443 (EC 3.6.1.13), encoded by NUDT5 or ADPRM or NUDT9.
- ADP + CDP <=> ATP + CMP in the nucleus. HMR_8458 (EC 2.7.4.14), encoded by CMPK1.
- CDP + GDP <=> CMP + GTP in the nucleus. HMR_8464 (EC 2.7.4.14), encoded by CMPK1.
- deoxyadenosine + H2O => deoxyinosine + NH3 in the extracellular. HMR_8473 (EC 3.5.4.4), encoded by ADA.
- ATP + 2 H2O => AMP + 2 Pi in the extracellular. HMR_8474 (EC 3.6.1.5, 3.6.1.6, 3.6.1.42), encoded by ENTPD2 or ENTPD1 or CANT1 or ENTPD5 or ENTPD8 or ENTPD4 or ENTPD6.
- H+ + NADPH + oxidized thioredoxin => NADP+ + thioredoxin in the mitochondria. HMR_8482 (EC 1.8.1.9), encoded by TXNRD2 or TXNRD3 or TXNRD1.
- adenosine + Pi <=> adenine + ribose-1-phosphate in the cytosol. HMR_8486 (EC 2.4.2.1), encoded by PNP.
- H2O + UMP => Pi + uridine in the extracellular. HMR_8487 (EC 3.1.3.5), encoded by NT5C3A or NT5E.
- H2O + XTP => PPi + xanthosine-5-phosphate in the cytosol. HMR_8488 (EC 3.6.1.19), encoded by ITPA.
- H2O + ITP => IMP + PPi in the cytosol. HMR_8489 (EC 3.6.1.19), encoded by ITPA.
- ATP + dUMP => ADP + dUDP in the mitochondria. HMR_4640 (EC 2.7.4.4, 2.7.4.9), encoded by DTYMK.
- ATP + deoxyuridine => ADP + dUMP in the mitochondria. HMR_6625 (EC 2.7.1.21), encoded by TK2.
- dUMP + H2O => deoxyuridine + Pi in the mitochondria. HMR_6626 (EC 3.1.3.-), encoded by NT5C or NT5M.